Cardiolipin Biosynthesis CL(16:1(9Z)/16:0/22:6(4Z,7Z,10Z,13Z,16Z,19Z)/16:1(9Z)) (SMP0092993, PW094014)

Organism: Rattus norvegicus
Category: Metabolite Pathway / Metabolic

Summary:
Cardiolipin (CL) is an important component of the inner mitochondrial membrane where it constitutes about 20% of the total lipid composition. It is essential for the optimal function of numerous enzymes that are involved in mitochondrial energy metabolism (Wikipedia). Cardiolipin biosynthesis occurs mainly in the mitochondria, but there also exists an alternative synthesis route for CDP-diacylglycerol that takes place in the endoplasmic reticulum. This second route may supplement this pathway. All membrane-localized enzymes are coloured dark green in the image. First, dihydroxyacetone phosphate (or glycerone phosphate) from glycolysis is used by the cytosolic enzyme glycerol-3-phosphate dehydrogenase [NAD(+)] to synthesize sn-glycerol 3-phosphate. Second, the mitochondrial outer membrane enzyme glycerol-3-phosphate acyltransferase esterifies an acyl-group to the sn-1 position of sn-glycerol 3-phosphate to form 1-acyl-sn-glycerol 3-phosphate (lysophosphatidic acid or LPA). Third, the enzyme 1-acyl-sn-glycerol-3-phosphate acyltransferase converts LPA into phosphatidic acid (PA or 1,2-diacyl-sn-glycerol 3-phosphate) by esterifying an acyl-group to the sn-2 position of the glycerol backbone. PA is then transferred to the inner mitochondrial membrane to continue cardiolipin synthesis. Fourth, magnesium-dependent phosphatidate cytidylyltransferase catalyzes the conversion of PA into CDP-diacylglycerol. Fifth, CDP-diacylglycerol--glycerol-3-phosphate 3-phosphatidyltransferase synthesizes phosphatidylglycerophosphate (PGP). Sixth, phosphatidylglycerophosphatase and protein-tyrosine phosphatase dephosphorylates PGP to form phosphatidylglycerol (PG). Last, cardiolipin synthase catalyzes the synthesis of cardiolipin by transferring a phosphatidyl group from a second CDP-diacylglycerol to PG. It requires a divalent metal cation cofactor.

Reactions and transport:
1. NADH + Dihydroxyacetone phosphate + Hydrogen Ion => NAD + Glycerol 3-phosphate; enzyme: Glycerol-3-phosphate dehydrogenase [NAD(+)], cytoplasmic (Gpd1l)
2. Palmitoleyl-CoA + Glycerol 3-phosphate => Coenzyme A + LPA(16:1(9Z)/0:0); enzyme: Glycerol-3-phosphate acyltransferase 2, mitochondrial (Gpat2)
3. LPA(16:1(9Z)/0:0) + Palmityl-CoA => Coenzyme A + PA(16:1(9Z)/16:0); enzyme: 1-acylglycerol-3-phosphate O-acyltransferase 1
4. Transport: PA(16:1(9Z)/16:0) [Mitochondrial Outer Membrane] => PA(16:1(9Z)/16:0) [Mitochondrial Inner Membrane]
5. Cytidine triphosphate + PA(16:1(9Z)/16:0) => CDP-DG(16:1(9Z)/16:0) + Pyrophosphate; enzyme: Phosphatidate cytidylyltransferase (Cds2); EC 2.7.7.41
6. CDP-DG(16:1(9Z)/16:0) + Glycerol 3-phosphate => Cytidine monophosphate + PGP(16:1(9Z)/16:0); enzyme: CDP-diacylglycerol--glycerol-3-phosphate 3-phosphatidyltransferase (Pgs1); EC 2.7.8.5
7. PGP(16:1(9Z)/16:0) + Water => PG(16:1(9Z)/16:0) + Phosphate; enzyme: Phosphatidylglycerophosphatase and protein-tyrosine phosphatase 1 (Ptpmt1)
8. PG(16:1(9Z)/16:0) + CDP-DG(22:6(4Z,7Z,10Z,13Z,16Z,19Z)/16:1(9Z)) => Cytidine monophosphate + CL(16:1(9Z)/16:0/22:6(4Z,7Z,10Z,13Z,16Z,19Z)/16:1(9Z)); enzyme: Cardiolipin synthase (CMP-forming) (Crls1)

Linked pathways:
Glycolysis via Dihydroxyacetone phosphate

Proteins:
Phosphatidate cytidylyltransferase (Cds2, G3V8W2); Phosphatidylglycerophosphatase and protein-tyrosine phosphatase 1 (Ptpmt1, G3V7B6); CDP-diacylglycerol--glycerol-3-phosphate 3-phosphatidyltransferase (Pgs1, D4A5W8); Cardiolipin synthase (CMP-forming) (Crls1, Q5U2V5); Glycerol-3-phosphate dehydrogenase [NAD(+)] (Gpd1l, D3ZAP9); Glycerol-3-phosphate acyltransferase 2, mitochondrial (Gpat2, D3ZI76); 1-acylglycerol-3-phosphate O-acyltransferase 1

Metabolites:
CDP-DG(16:1(9Z)/16:0); CDP-DG(22:6(4Z,7Z,10Z,13Z,16Z,19Z)/16:1(9Z)); CL(16:1(9Z)/16:0/22:6(4Z,7Z,10Z,13Z,16Z,19Z)/16:1(9Z)); Coenzyme A; Cytidine monophosphate; Cytidine triphosphate; Dihydroxyacetone phosphate; Glycerol 3-phosphate; Hydrogen Ion; LPA(16:1(9Z)/0:0); NAD; NADH; PA(16:1(9Z)/16:0); PG(16:1(9Z)/16:0); PGP(16:1(9Z)/16:0); Palmitoleyl-CoA; Palmityl-CoA; Phosphate; Pyrophosphate; Water

References:
PMID 15057822, PMID 22673903, PMID 15489334, PMID 15632090